L-threonine degradation V in an organism or community that the file does not name
Subsystem of filtered-Reactions.tbl (DriesClose/Validation-PaRMMoSaHN), a genome-scale metabolic model of an organism or community that the file does not name. It holds 5 reactions and 3 genes.

1. L-serine ammonia-lyase, EC 4.3.1.17, 4.2.1.13
   L-Serine => Pyruvate + NH3  (cytosol)
   Genes: EGBHEG_08835 and EGBHEG_08840

2. L-threonine ammonia-lyase (2-oxobutanoate-forming), EC 4.3.1.19, 4.2.1.16
   L-Threonine => NH3 + 2-Oxobutyrate  (cytosol)
   Genes: EGBHEG_21715

3. 3-methyl-2-oxobutanoate:NAD+ oxidoreductase (CoA-mehtylpropanoylating), EC 1.2.1.25
   NAD + CoA + 3-Methyl-2-oxobutanoate => CO2 + NADH + Isobutyryl-CoA  (cytosol)

4. 4-methyl-2-oxopentanoate:NAD+ oxidoreductase (CoA-mehtylpropanoylating), EC 1.2.1.25
   NAD + CoA + 4MOP => CO2 + NADH + Isovaleryl-CoA  (cytosol)

5. (S)-3-methyl-2-oxopentanoate:NAD+ 2-oxidoreductase (CoA-methylbutanoylating), EC 1.2.1.25
   NAD + CoA + 3MOP => CO2 + NADH + 2-Methylbutyryl-CoA  (cytosol)

Genes: EGBHEG_08835, EGBHEG_08840, EGBHEG_21715